Leptolyngbya_sp.O-77 (paromita98/RECONSTRUCTION-OF-GENOME-SCALE-METABOLIC-MODEL): L-arginine biosynthesis IV (archaebacteria)
Organism: an organism or community that the file does not name
5 reactions and 4 genes.

- H2O + 2 ATP + L-Glutamine + H2CO3 → Phosphate + 2 H+ + 2 ADP + L-Glutamate + Carbamoylphosphate in the cytosol. hydrogen-carbonate:L-glutamine amido-ligase (ADP-forming, carbamate-phosphorylating) (EC 6.3.5.5, 2.7.2.9), encoded by NZ_AP017367_1_1742172_1741045 and NZ_AP017367_1_739502_742768.
- Carbamoylphosphate + Ornithine → Phosphate + H+ + Citrulline in the cytosol. Carbamoyl-phosphate:L-ornithine carbamoyltransferase (EC 2.1.3.3), no gene assigned.
- ATP + L-Aspartate + Citrulline → PPi + 2 H+ + AMP + L-Argininosuccinate in the cytosol. L-Citrulline:L-aspartate ligase (AMP-forming) (EC 6.3.4.5), encoded by NZ_AP017367_1_1398239_1399429.
- L-Argininosuccinate ⇌ Fumarate + L-Arginine in the cytosol. 2-(Nomega-L-arginino)succinate arginine-lyase (fumarate-forming) (EC 4.3.2.1), encoded by NZ_AP017367_1_292109_293479.
- NH3 + 2 ATP + H2CO3 → Phosphate + 2 H+ + 2 ADP + Carbamoylphosphate in the cytosol. rxn07456 (EC 6.3.5.5, 2.7.2.9), encoded by NZ_AP017367_1_1742172_1741045 and NZ_AP017367_1_739502_742768.

Genes: NZ_AP017367_1_1742172_1741045, NZ_AP017367_1_739502_742768, NZ_AP017367_1_292109_293479, NZ_AP017367_1_1398239_1399429